Pantothenate and CoA biosynthesis - Exiguobacterium sp. MH3
KEGG pathway exm00770
Organism: Exiguobacterium sp. MH3 (Prokaryotes > Bacteria > Bacilli > Exiguobacterium)
The steps and any description are KEGG's general ones. This genome's genes are matched to them by orthology.
Class: Metabolism > Metabolism of cofactors and vitamins

Pantothenate biosynthesis, valine/L-aspartate => pantothenate (module M00119, complete in this genome)
1) L-Valine <=> 3-Methyl-2-oxobutanoic acid. L-Valine + 2-Oxoglutarate <=> 3-Methyl-2-oxobutanoic acid + L-Glutamate (R01214, EC 2.6.1.42). Catalysed by branched-chain amino acid aminotransferase: U719_02575.
2) 3-Methyl-2-oxobutanoic acid => 2-Dehydropantoate. 5,10-Methylenetetrahydrofolate + 3-Methyl-2-oxobutanoic acid + H2O <=> Tetrahydrofolate + 2-Dehydropantoate (R01226, EC 2.1.2.11). Catalysed by 3-methyl-2-oxobutanoate hydroxymethyltransferase: panB (U719_10120).
3) 2-Dehydropantoate <=> (R)-Pantoate. (R)-Pantoate + NADP+ <=> 2-Dehydropantoate + NADPH + H+ (R02472, EC 1.1.1.169). Catalysed by 2-dehydropantoate 2-reductase: U719_06380, U719_11085, U719_16275.
4) New starting compound: L-Aspartate => beta-Alanine. L-Aspartate <=> beta-Alanine + CO2 (R00489, EC 4.1.1.11). Catalysed by aspartate 1-decarboxylase: U719_10110.
5) (R)-Pantoate + beta-Alanine => Pantothenate. ATP + (R)-Pantoate + beta-Alanine <=> AMP + Diphosphate + Pantothenate (R02473, EC 6.3.2.1). Catalysed by pantoate--beta-alanine ligase: U719_10115.

Coenzyme A biosynthesis, pantothenate => CoA (module M00120, complete in this genome)
1) Pantothenate => D-4'-Phosphopantothenate. ATP + Pantothenate <=> ADP + D-4'-Phosphopantothenate (R03018, EC 2.7.1.33). Catalysed by type III pantothenate kinase: U719_00190.
2) D-4'-Phosphopantothenate => (R)-4'-Phosphopantothenoyl-L-cysteine. CTP + D-4'-Phosphopantothenate + L-Cysteine <=> CMP + Diphosphate + (R)-4'-Phosphopantothenoyl-L-cysteine (R04231, EC 6.3.2.5). Catalysed by phosphopantothenoylcysteine decarboxylase / phosphopantothenate---cysteine ligase: U719_10870.
3) (R)-4'-Phosphopantothenoyl-L-cysteine => Pantetheine 4'-phosphate. (R)-4'-Phosphopantothenoyl-L-cysteine <=> Pantetheine 4'-phosphate + CO2 (R03269, EC 4.1.1.36). Catalysed by phosphopantothenoylcysteine decarboxylase / phosphopantothenate---cysteine ligase: U719_10870.
4) Pantetheine 4'-phosphate <=> Dephospho-CoA. ATP + Pantetheine 4'-phosphate <=> Diphosphate + Dephospho-CoA (R03035, EC 2.7.7.3). Catalysed by pantetheine-phosphate adenylyltransferase: U719_11110.
5) Dephospho-CoA => CoA. ATP + Dephospho-CoA <=> ADP + CoA (R00130, EC 2.7.1.24). Catalysed by dephospho-CoA kinase: U719_12200.

Further reactions
- 3-Aminopropanal => beta-Alanine. 3-Aminopropanal + NAD+ + H2O <=> beta-Alanine + NADH + H+ (R00904, EC 1.2.1.3). Catalysed by aldehyde dehydrogenase (NAD+): U719_07560, U719_03090, U719_02030.
- CoA + Apo-[acyl-carrier protein] => Acyl-carrier protein + Adenosine 3',5'-bisphosphate. CoA + Apo-[acyl-carrier protein] <=> Adenosine 3',5'-bisphosphate + Acyl-carrier protein (R01625, EC 2.7.8.7). Catalysed by holo-[acyl-carrier protein] synthase: U719_15350.
- Pyruvate => (S)-2-Acetolactate. (S)-2-Acetolactate + CO2 <=> 2 Pyruvate (R00226, EC 2.2.1.6). Catalysed by acetolactate synthase I/II/III large subunit: U719_12510, U719_01355.
- Pantetheine => Pantetheine 4'-phosphate. ATP + Pantetheine <=> ADP + Pantetheine 4'-phosphate (R02971, EC 2.7.1.33). Catalysed by type III pantothenate kinase: U719_00190.
- N-((R)-Pantothenoyl)-L-cysteine => (R)-4'-Phosphopantothenoyl-L-cysteine. ATP + N-((R)-Pantothenoyl)-L-cysteine <=> ADP + (R)-4'-Phosphopantothenoyl-L-cysteine (R04391, EC 2.7.1.33). Catalysed by type III pantothenate kinase: U719_00190.

Modules complete in this genome
- Pantothenate biosynthesis, valine/L-aspartate => pantothenate (M00119)
- Coenzyme A biosynthesis, pantothenate => CoA (M00120)
